1260918.5 (emmamglass/ProbioticsAndWomensHealth): Alanine, aspartate and glutamate metabolism
Organism: Mycobacterium fragae
23 reactions and 36 genes.
The model file names no subsystems; reactions are grouped by the subsystem or pathway that their identifiers have in BiGG, VMH, KEGG or MetaCyc, so a group may be only a fragment of its pathway.
Identifiers like mnv:MNVI_05100 are KEGG genes, often of other species, which seem to stand in for this genome's matching genes.

1. (S)-1-Pyrroline-5-Carboxylate:Nadp+ Oxidoreductase, EC 1.5.1.12
   1-Pyrroline-5-carboxylate + 2 H2O + NADP <=> NADPH + L-Glutamate + H+  (cytosol)
   Genes: mnv:MNVI_05100 or slw:BRW62_04035

2. GOGAT, EC 1.4.1.13
   NADP + 2 L-Glutamate <=> NADPH + 2-Oxoglutarate + L-Glutamine + H+  (cytosol)
   Genes: vbl:L21SP4_01293 or mnv:MNVI_16460 or mnv:MNVI_16470 or fia:NA23_10135

3. Glutamate Dehydrogenase 2, EC 1.4.1.3, 1.4.1.4
   H2O + NADP + L-Glutamate <=> NADPH + NH3 + 2-Oxoglutarate + H+  (cytosol)
   Genes: vbl:L21SP4_01293 or mnv:MNVI_16460 or mnv:MNVI_16470 or fia:NA23_10135

4. 2-Oxoglutaramate amidohydrolase, EC 3.5.1.-, 3.5.1.111, 3.5.1.3
   2-Oxoglutaramate + H2O <=> NH3 + 2-Oxoglutarate  (cytosol)
   Genes: mema:MMAB1_0883 or hgn:E6W36_08880

5. ALT, EC 2.6.1.2
   2-Oxoglutarate + L-Alanine <=> Pyruvate + L-Glutamate  (cytosol)
   Genes: mxe:MYXE_44900

6. L-Alanine:NAD+ oxidoreductase (deaminating), EC 1.4.1.1
   H2O + NAD + L-Alanine <=> NADH + NH3 + Pyruvate + H+  (cytosol)
   Genes: mcv:BN43_40467

7. 1-Pyrroline-5-Carboxylate Dehydrogenase, EC 1.5.1.12
   2 H2O + NAD + 1-Pyrroline-5-carboxylate <=> NADH + L-Glutamate + H+  (cytosol)
   Genes: mnv:MNVI_05100 or slw:BRW62_04035

8. Glutamate-Ammonia Ligase, EC 6.3.1.2
   ATP + NH3 + L-Glutamate => ADP + Phosphate + L-Glutamine + H+  (cytosol)
   Genes: mxe:MYXE_21100 or mxe:MYXE_25230 or mxe:MYXE_21220 or mcx:BN42_40853

9. AS, EC 6.3.5.4
   L-Aspartate + H2O + ATP + L-Glutamine => L-Asparagine + PPi + AMP + L-Glutamate + 2 H+  (cytosol)
   Genes: brn:D1F64_16755 or pbor:BSF38_02688 or mav:MAV_2290

10. Glucosamine--Fructose-6-Phosphate Aminotransferase (Isomerizing), EC 2.6.1.16
   L-Glutamine + D-fructose-6-phosphate <=> L-Glutamate + D-Glucosamine phosphate  (cytosol)
   Genes: mxe:MYXE_38780 or eco:b3729

11. Gaba Transaminase, EC 2.6.1.19
   2-Oxoglutarate + GABA <=> L-Glutamate + 4-Oxobutanoate  (cytosol)
   Genes: mnv:MNVI_36180

12. 2-oxoglutarate-glutamate aminotransferase, EC 2.6.1.1
   2-Oxoglutarate + L-Aspartate <=> L-Glutamate + Oxaloacetate  (cytosol)
   Genes: thep:DYI95_001560

13. L-Glutamate:NAD+ oxidoreductase (deaminating), EC 1.4.1.2, 1.4.1.3, 1.4.1.4
   H2O + NAD + L-Glutamate <=> NADH + NH3 + 2-Oxoglutarate + H+  (cytosol)
   Genes: mxe:MYXE_17850

14. GLUDC, EC 4.1.1.15
   L-Glutamate + H+ => CO2 + GABA  (cytosol)
   Genes: mnv:MNVI_26540

15. 2-Oxosuccinamate amidohydrolase, EC 3.5.1.-, 3.5.1.3
   2-Oxosuccinamate + H2O <=> NH3 + Oxaloacetate  (cytosol)
   Genes: mema:MMAB1_0883 or hgn:E6W36_08880

16. Succinate-Semialdehyde Dehydrogenase (Nad(P)+), EC 1.2.1.16, 1.2.1.79
   4-Oxobutanoate + H2O + NADP <=> NADPH + Succinate + 2 H+  (cytosol)
   Genes: nmg:Nmag_4095 or mnv:MNVI_19830 or mnv:MNVI_19790

17. Succinate-semialdehyde dehydrogenase, EC 1.2.1.16, 1.2.1.24
   H2O + NAD + 4-Oxobutanoate <=> NADH + Succinate + 2 H+  (cytosol)
   Genes: nmg:Nmag_4095 or mnv:MNVI_19830 or mnv:MNVI_19790

18. ASNN, EC 3.5.1.1, 3.5.1.38
   H2O + L-Asparagine => NH3 + L-Aspartate  (cytosol)
   Genes: mnv:MNVI_38150 or slau:SLA_1544

19. ARGSS, EC 6.3.4.5
   Citrulline + ATP + L-Aspartate => L-Argininosuccinate + PPi + AMP + 2 H+  (cytosol)
   Genes: mxe:MYXE_26840

20. 2-(Nomega-L-arginino)succinate arginine-lyase (fumarate-forming), EC 4.3.2.1
   L-Argininosuccinate <=> L-Arginine + Fumarate  (cytosol)
   Genes: mcv:BN43_30778

21. L-Aspartate ammonia-lyase, EC 3.5.1.38, 4.3.1.1
   L-Aspartate <=> NH3 + Fumarate  (cytosol)
   Genes: ial:IALB_2646

22. L-ASPARTATE-OXIDASE-RXN, EC 1.4.3.16, 1.4.3.2
   H2O + O2 + L-Aspartate => NH3 + H2O2 + Oxaloacetate  (cytosol)
   Genes: mnv:MNVI_38510

23. GLUN, EC 3.5.1.2, 3.5.1.38, 6.3.5.4
   H2O + L-Glutamine => NH3 + L-Glutamate  (cytosol)
   Genes: mkn:MKAN_26615 or haxi:HAALTHF_04080n or fsy:FsymDg_3316 or mxe:MYXE_29290